One subsystem of Path2Models BMID000000141176, a genome-scale metabolic model of Erythrobacter litoralis (strain HTCC2594): 9 reactions and 8 genes.
The model assigns no subsystems; reactions are grouped by the KEGG pathway of their KEGG reaction, so a group may be only a fragment of its pathway. Arrows are two-way because the pipeline did not curate directions.

- glycerone phosphate <-> D-glyceraldehyde 3-phosphate in the intracellular. D-glyceraldehyde-3-phosphate aldose-ketose-isomerase (EC 5.3.1.1), encoded by ELI_06470 or MetaCyc_GHLE_1324_MONOMER.
- H2O + 1D-myo-inositol 4-phosphate(2-) <-> myo-inositol + phosphate in the intracellular. 1D-myo-Inositol 4-phosphate phosphohydrolase (EC 3.1.3.25), encoded by ELI_05270 or ELI_13525.
- H2O + 1D-myo-inositol 3-phosphate(2-) <-> myo-inositol + phosphate in the intracellular. 1D-myo-Inositol 3-phosphate phosphohydrolase (EC 3.1.3.25), encoded by ELI_05270 or ELI_13525 or MetaCyc_GHLE_2750_MONOMER or MetaCyc_GHLE_2779_MONOMER.
- H2O + 1D-myo-inositol 1-phosphate(2-) <-> myo-inositol + phosphate in the intracellular. 1D-myo-Inositol 1-phosphate phosphohydrolase (EC 3.1.3.25), encoded by ELI_05270 or ELI_13525 or MetaCyc_GHLE_2750_MONOMER or MetaCyc_GHLE_2779_MONOMER.
- beta-D-glucose 6-phosphate(2-) <-> 1D-myo-inositol 3-phosphate(2-) in the intracellular. 1D-myo-inositol-3-phosphate lyase (isomerizing) (EC 5.5.1.4), no gene assigned.
- CoA + 3-oxopropanoate + NAD(+) <-> NADH(2-) + CO(2) + acetyl-CoA(4-) in the intracellular. 3-Oxopropanoate:NAD+ oxidoreductase (decarboxylating, CoA-acetylating) (EC 1.2.1.-, 1.2.1.18, 1.2.1.27), encoded by ELI_09995 or MetaCyc_GHLE_2034_MONOMER.
- CO(2) + acetyl-CoA(4-) + NADPH <-> CoA + 3-oxopropanoate + NADP(+) in the intracellular. 3-Oxopropanoate:NADP+ oxidoreductase (decarboxylating, CoA-acetylating) (EC 1.2.1.-, 1.2.1.18), encoded by ELI_09995.
- 3-oxopropanoate + glycerone phosphate <-> 6-phosphonato-5-dehydro-2-deoxy-D-gluconate(3-) in the intracellular. 2-Deoxy-5-keto-D-gluconic acid 6-phosphate Dihydroxyacetone phosphate-lyase (EC 4.1.2.13, 4.1.2.29), no gene assigned.
- H(+) + 6-phosphonato-5-dehydro-2-deoxy-D-gluconate(3-) + ADP <-> 5-dehydro-2-deoxy-D-gluconate + ATP in the intracellular. ATP:5-dehydro-2-deoxy-D-gluconate 6-phosphotransferase (EC 2.7.1.92), no gene assigned.

Subsystem: Inositol phosphate metabolism